Organism: Rattus norvegicus
Category: Metabolite Pathway / Metabolic
Propagated by homology from SMP0025262

Summary
A triglyceride (TG, triacylglycerol, TAG, or triacylglyceride) is an ester derived from glycerol and three fatty acids. Triglycerides are the main constituents of body fat in humans and other animals, as well as vegetable fat. They are also present in the blood to enable the bidirectional transference of adipose fat and blood glucose from the liver, and are a major component of human skin oils. (Wikipedia) De novo biosynthesis of triglycerides is also known as the phosphatidic acid pathway, and it is mainly associated with the liver and adipose tissue. All membrane-localized enzymes are coloured dark green in the image. First, dihydroxyacetone phosphate (or glycerone phosphate) from glycolysis is used by the cytosolic enzyme glycerol-3-phosphate dehydrogenase [NAD(+)] to synthesize sn-glycerol 3-phosphate. Second, the mitochondrial outer membrane enzyme glycerol-3-phosphate acyltransferase esterifies an acyl-group to the sn-1 position of sn-glycerol 3-phosphate to form 1-acyl-sn-glycerol 3-phosphate (lysophosphatidic acid or LPA). The next three steps are localized to the endoplasmic reticulum membrane. The enzyme 1-acyl-sn-glycerol-3-phosphate acyltransferase converts LPA into phosphatidic acid (1,2-diacyl-sn-glycerol 3-phosphate) by esterifying an acyl-group to the sn-2 position of the glycerol backbone. Next, magnesium-dependent phosphatidate phosphatase catalyzes the conversion of phosphatidic acid into diacylglycerol. Last, the enzyme diacylglycerol O-acyltransferase synthesizes triacylglycerol from diacylglycerol and a fatty acyl-CoA.

Reactions among these elements
1. Dihydroxyacetone phosphate + NADH => Glycerol 3-phosphate + NAD; catalyst: Glycerol-3-phosphate dehydrogenase [NAD(+)], cytoplasmic
2. Adrenoyl-CoA + Glycerol 3-phosphate => Coenzyme A + LysoPA(22:4(7Z,10Z,13Z,16Z)/0:0); catalyst: Glycerol-3-phosphate acyltransferase (Gpat2)
3. LysoPA(22:4(7Z,10Z,13Z,16Z)/0:0) + Docosanoyl-CoA => Coenzyme A + PA(22:4(7Z,10Z,13Z,16Z)/22:0); catalyst: 1-Acyl-sn-glycerol-3-phosphate acyltransferase
4. PA(22:4(7Z,10Z,13Z,16Z)/22:0) + Water => DG(22:4(7Z,10Z,13Z,16Z)/22:0/0:0) + Phosphate; catalyst: Phosphatidate phosphatase
5. DG(22:4(7Z,10Z,13Z,16Z)/22:0/0:0) + Stearidonoyl-CoA => TG(22:4(7Z,10Z,13Z,16Z)/22:0/18:4(6Z,9Z,12Z,15Z)) + Coenzyme A; catalyst: Diacylglycerol O-acyltransferase

Proteins
Glycerol-3-phosphate dehydrogenase [NAD(+)], cytoplasmic (Gpd1, Q5I0F4)

Metabolites
Adrenoyl-CoA; Coenzyme A; DG(22:4(7Z,10Z,13Z,16Z)/22:0/0:0); Dihydroxyacetone phosphate; Docosanoyl-CoA; Glycerol 3-phosphate; Hydrogen Ion; LysoPA(22:4(7Z,10Z,13Z,16Z)/0:0); NAD; NADH; PA(22:4(7Z,10Z,13Z,16Z)/22:0); Phosphate; Stearidonoyl-CoA; TG(22:4(7Z,10Z,13Z,16Z)/22:0/18:4(6Z,9Z,12Z,15Z)); Water

References
PMID 15057822, PMID 22673903

Pathway: De Novo Triacylglycerol Biosynthesis TG(22:4(7Z,10Z,13Z,16Z)/22:0/18:4(6Z,9Z,12Z,15Z)) (SMP0173794)